blankName (saracardoso/Metabolic_Models): Histidine metabolism
Organism: Homo sapiens
15 reactions and 45 genes.

1. MAR04658, EC 2.1.2.5
   5-formiminotetrahydrofolate + glutamate → H+ + N-formimino-L-glutamate + THF  (cytosol)
   Genes: FTCD
   Evidence: PMID 10773664, 13672973, 14697341, 15272307, 7050870, 9677387 Closed in the default model.

2. Formation of homocarnosine (MAR04606), EC 6.3.2.11
   4-aminobutyrate + ATP + histidine → AMP + H+ + homocarnosine + PPi  (cytosol)
   Genes: CARNS1
   Evidence: PMID 448355, 487087 Closed in the default model.

3. Hydrolysis of homocarnosine (MAR04607), EC 3.4.13.18, 3.4.13.20
   H2O + homocarnosine → 4-aminobutyrate + histidine  (cytosol)
   Genes: CNDP2 or CNDP1
   Evidence: PMID 2334521, 4026801 Closed in the default model.

4. MAR04428, EC 4.1.1.22, 4.1.1.28
   H+ + histidine → CO2 + histamine  (cytosol)
   Genes: DDC or HDC
   Evidence: PMID 11513473, 6778871

5. MAR04429, EC 2.1.1.8
   histamine + SAM → H+ + N-methylhistamine + SAH  (cytosol)
   Genes: HNMT

6. MAR04430, EC 1.4.3.4
   H2O + N-methylhistamine + O2 → H+ + H2O2 + methylimidazole-acetaldehyde + NH3  (cytosol)
   Genes: AOC1 or MAOB or AOC3 or AOC2 or MAOA

7. MAR04431, EC 1.2.1.5
   H2O + methylimidazole-acetaldehyde + NAD+ → 2 H+ + methylimidazoleacetic acid + NADH  (cytosol)
   Genes: ALDH3B1 or ALDH3A1 or ALDH3B2 or ALDH1A3

8. MAR08783, EC 1.4.3.6, 1.4.3.21, 1.4.3.22
   H2O + histamine + O2 → H+ + H2O2 + imidazole-4-acetaldehyde + NH3  (cytosol)
   Genes: AOC1 or AOC3 or AOC2

9. MAR08784, EC 1.2.1.3
   H2O + imidazole-4-acetaldehyde + NAD+ → 2 H+ + imidazole-4-acetate + NADH  (cytosol)
   Genes: ALDH3A2 or ALDH2 or ALDH1B1 or ALDH9A1 or ALDH7A1

10. MAR04437, EC 4.3.1.3
   histidine → H+ + NH3 + urocanate  (cytosol)
   Genes: HAL
   Evidence: PMID 9432011

11. MAR04712, EC 4.2.1.49
   H2O + urocanate → 4-imidazolone-5-propanoate  (cytosol)
   Genes: UROC1
   Evidence: PMID 14702039 Closed in the default model.

12. MAR04660, EC 3.5.2.7
   4-imidazolone-5-propanoate + H2O → H+ + N-formimino-L-glutamate  (cytosol)
   Genes: AMDHD1
   Evidence: PMID 13739526, 13914653 Closed in the default model.

13. Formation of Methyl-Histidine (MAR09939), EC 2.1.1.-
   histidine + SAM ⇌ H+ + SAH + 3-Methylhistidine  (cytosol)
   Evidence: PMID 21962087

14. MAR05338, EC 2.3.1.199
   acetyl-CoA + S-[2-carboxy-1-(1H-imidazol-4-yl)ethyl]-L-cysteine → CoA + H+ + N-acetyl-S-[2-carboxy-1-(1H-imidazol-4-yl)ethyl]-L-cysteine  (cytosol)
   Genes: ELOVL5 or ELOVL1 or ELOVL4 or ELOVL3 or ELOVL7 or ELOVL6 or ELOVL2
   Evidence: PMID 8898873, 11669511 Closed in the default model.

15. MAR05339, EC 3.5.1.-
   H2O + N-acetyl-S-[2-carboxy-1-(1H-imidazol-4-yl)ethyl]-L-cysteine → acetate + S-[2-carboxy-1-(1H-imidazol-4-yl)ethyl]-L-cysteine  (cytosol)
   Genes: SIRT2 or SIRT6 or ACER3 or SIRT1 or SIRT5 or OARD1 or ACY3 or MACROD1 or NAAA or SIRT3 or NTAQ1 or NTAN1 or MACROD2 or SIRT7
   Evidence: PMID 11669511, 8898873 Closed in the default model.